Pathway: Biosynthesis of cofactors - Salmonella enterica subsp. enterica serovar Gallinarum/pullorum RKS5078 (part 1 of 2)
KEGG pathway sel01240
Organism: Salmonella enterica subsp. enterica serovar Gallinarum/pullorum RKS5078 (Prokaryotes > Bacteria > Enterobacteria > Salmonella)
Genes are placed on KEGG's reference pathway by orthology. The organism may not use every step.
Class: Pathway map

[Heme biosynthesis, plants and bacteria, glutamate => heme (module M00121, complete in this genome)]
1) L-Glutamate => L-Glutamyl-tRNA(Glu). tRNA(Glu) + L-Glutamate + ATP <=> L-Glutamyl-tRNA(Glu) + Diphosphate + AMP (R05578, EC 6.1.1.17). Catalysed by glutamyl-tRNA synthetase: gltX (SPUL_0464).
2) L-Glutamyl-tRNA(Glu) => (S)-4-Amino-5-oxopentanoate. L-Glutamyl-tRNA(Glu) + NADPH + H+ <=> (S)-4-Amino-5-oxopentanoate + tRNA(Glu) + NADP+ (R04109, EC 1.2.1.70). Catalysed by glutamyl-tRNA reductase: hemA (SPUL_1589).
3) (S)-4-Amino-5-oxopentanoate => 5-Aminolevulinate. 5-Aminolevulinate <=> (S)-4-Amino-5-oxopentanoate (R02272, EC 5.4.3.8). Catalysed by glutamate-1-semialdehyde 2,1-aminomutase: hemL (SPUL_0220).
4) 5-Aminolevulinate => Porphobilinogen. 2 5-Aminolevulinate <=> Porphobilinogen + 2 H2O (R00036, EC 4.2.1.24). Catalysed by porphobilinogen synthase: hemB (SPUL_2601).
5) Porphobilinogen => Hydroxymethylbilane. 4 Porphobilinogen + H2O <=> Hydroxymethylbilane + 4 Ammonia (R00084, EC 2.5.1.61). Catalysed by hydroxymethylbilane synthase: hemC (SPUL_3491).
6) Hydroxymethylbilane => Uroporphyrinogen III. Hydroxymethylbilane <=> Uroporphyrinogen III + H2O (R03165, EC 4.2.1.75). Catalysed by uroporphyrinogen-III synthase: hemD (SPUL_3492).
7) Uroporphyrinogen III => Coproporphyrinogen III. Uroporphyrinogen III <=> Coproporphyrinogen III + 4 CO2 (R03197, EC 4.1.1.37). Catalysed by uroporphyrinogen decarboxylase: hemE (SPUL_3417).
8) Coproporphyrinogen III => Protoporphyrinogen IX. Coproporphyrinogen III + 2 S-Adenosyl-L-methionine <=> Protoporphyrinogen IX + 2 CO2 + 2 L-Methionine + 2 5'-Deoxyadenosine (R06895, EC 1.3.98.3). Catalysed by oxygen-independent coproporphyrinogen III oxidase: SPUL_3660, hemN (SPUL_3667).
9) Protoporphyrinogen IX => Protoporphyrin. Protoporphyrinogen IX + 3 Quinone <=> Protoporphyrin + 3 Hydroquinone (R09489, EC 1.3.5.3). Catalysed by menaquinone-dependent protoporphyrinogen oxidase: hemG (SPUL_3445).
10) Protoporphyrin => Heme. Protoporphyrin + Fe2+ <=> Heme + 2 H+ (R00310, EC 4.98.1.1). Catalysed by protoporphyrin/coproporphyrin ferrochelatase: hemH (SPUL_2472).

[Cobalamin biosynthesis, cobyrinate a,c-diamide => cobalamin (module M00122, complete in this genome)]
1) Cob(II)yrinate a,c diamide => Adenosyl cobyrinate a,c diamide. 2 ATP + 2 Cob(II)yrinate a,c diamide + [Reduced NADPH---hemoprotein reductase] <=> 2 Triphosphate + 2 Adenosyl cobyrinate a,c diamide + [Oxidized NADPH---hemoprotein reductase] (R12184, EC 2.5.1.17). Catalysed by cob(I)alamin adenosyltransferase: btuR (SPUL_1532).
2) Adenosyl cobyrinate a,c diamide => Adenosyl cobyrinate hexaamide. Adenosyl cobyrinate a,c diamide + 4 L-Glutamine + 4 ATP + 4 H2O <=> Adenosyl cobyrinate hexaamide + 4 L-Glutamate + 4 Orthophosphate + 4 ADP (R05225, EC 6.3.5.10). Catalysed by adenosylcobyric acid synthase: cbiP (SPUL_0881).
3) Adenosyl cobyrinate hexaamide => Adenosyl cobinamide. ATP + Adenosyl cobyrinate hexaamide + (R)-1-Aminopropan-2-ol <=> ADP + Orthophosphate + Adenosyl cobinamide (R07302, EC 6.3.1.10). Catalysed by adenosylcobinamide-phosphate synthase: cibB (SPUL_0866).
4) Adenosyl cobinamide => Adenosyl cobinamide phosphate. Adenosyl cobinamide + ATP <=> Adenosyl cobinamide phosphate + ADP (R05221, EC 2.7.1.156). Catalysed by adenosylcobinamide kinase / adenosylcobinamide-phosphate guanylyltransferase: cobU (SPUL_0882). Alternatively: Adenosyl cobinamide + GTP <=> Adenosyl cobinamide phosphate + GDP (R06558, EC 2.7.1.156). Catalysed by adenosylcobinamide kinase / adenosylcobinamide-phosphate guanylyltransferase: cobU.
  Alternative to steps 3-4: Adenosyl cobyrinate hexaamide => Adenosyl cobinamide phosphate. Adenosyl cobyrinate hexaamide + D-1-Aminopropan-2-ol O-phosphate + ATP <=> Adenosyl cobinamide phosphate + ADP + Orthophosphate (R06529, EC 6.3.1.10). Catalysed by adenosylcobinamide-phosphate synthase: cibB.
5) Adenosyl cobinamide phosphate => Adenosine-GDP-cobinamide. Adenosyl cobinamide phosphate + GTP <=> Adenosine-GDP-cobinamide + Diphosphate (R05222, EC 2.7.7.62). Catalysed by adenosylcobinamide kinase / adenosylcobinamide-phosphate guanylyltransferase: cobU.
6) New starting compound: Dimethylbenzimidazole => N1-(5-Phospho-alpha-D-ribosyl)-5,6-dimethylbenzimidazole. Nicotinate D-ribonucleotide + Dimethylbenzimidazole <=> Nicotinate + N1-(5-Phospho-alpha-D-ribosyl)-5,6-dimethylbenzimidazole + H+ (R04148, EC 2.4.2.21). Catalysed by nicotinate-nucleotide--dimethylbenzimidazole phosphoribosyltransferase: cobT (SPUL_0884).
7) N1-(5-Phospho-alpha-D-ribosyl)-5,6-dimethylbenzimidazole => alpha-Ribazole. N1-(5-Phospho-alpha-D-ribosyl)-5,6-dimethylbenzimidazole + H2O <=> alpha-Ribazole + Orthophosphate (R04594, EC 3.1.3.73). Catalysed by alpha-ribazole phosphatase: cobC (SPUL_2317).
8) Adenosine-GDP-cobinamide + alpha-Ribazole => Cobamide coenzyme. Cobamide coenzyme + GMP <=> Adenosine-GDP-cobinamide + alpha-Ribazole (R05223, EC 2.7.8.26). Catalysed by adenosylcobinamide-GDP ribazoletransferase: cobS (SPUL_0883).

[Pimeloyl-ACP biosynthesis, BioC-BioH pathway, malonyl-ACP => pimeloyl-ACP (module M00572, complete in this genome)]
1) Malonyl-[acyl-carrier protein] => Malonyl-[acp] methyl ester. S-Adenosyl-L-methionine + Malonyl-[acyl-carrier protein] <=> S-Adenosyl-L-homocysteine + Malonyl-[acp] methyl ester (R09543, EC 2.1.1.197). Catalysed by malonyl-CoA O-methyltransferase: bioC (SPUL_2180).
2) Malonyl-[acp] methyl ester => 3-Ketoglutaryl-[acp] methyl ester. Malonyl-[acp] methyl ester + Malonyl-[acyl-carrier protein] <=> 3-Ketoglutaryl-[acp] methyl ester + CO2 + Acyl-carrier protein (R10115, EC 2.3.1.179, 2.3.1.41). Catalysed by 3-oxoacyl-[acyl-carrier-protein] synthase I: fabB (SPUL_0506); 3-oxoacyl-[acyl-carrier-protein] synthase II: fabF (SPUL_0998).
3) 3-Ketoglutaryl-[acp] methyl ester => 3-Hydroxyglutaryl-[acp] methyl ester. 3-Ketoglutaryl-[acp] methyl ester + NADPH + H+ <=> 3-Hydroxyglutaryl-[acp] methyl ester + NADP+ (R10116, EC 1.1.1.100). Catalysed by 3-oxoacyl-[acyl-carrier protein] reductase: fabG (SPUL_0996).
4) 3-Hydroxyglutaryl-[acp] methyl ester => Enoylglutaryl-[acp] methyl ester. 3-Hydroxyglutaryl-[acp] methyl ester <=> Enoylglutaryl-[acp] methyl ester + H2O (R10117, EC 4.2.1.59). Catalysed by 3-hydroxyacyl-[acyl-carrier-protein] dehydratase: fabZ (SPUL_0247).
5) Enoylglutaryl-[acp] methyl ester => Glutaryl-[acp] methyl ester. Enoylglutaryl-[acp] methyl ester + NADPH + H+ <=> Glutaryl-[acp] methyl ester + NADP+ (R10118, EC 1.3.1.10). Catalysed by enoyl-[acyl-carrier protein] reductase I: fabI (SPUL_1509).
6) Glutaryl-[acp] methyl ester => 3-Ketopimeloyl-[acp] methyl ester. Glutaryl-[acp] methyl ester + Malonyl-[acyl-carrier protein] <=> 3-Ketopimeloyl-[acp] methyl ester + CO2 + Acyl-carrier protein (R10119, EC 2.3.1.179, 2.3.1.41). Catalysed by 3-oxoacyl-[acyl-carrier-protein] synthase I: fabB; 3-oxoacyl-[acyl-carrier-protein] synthase II: fabF.
7) 3-Ketopimeloyl-[acp] methyl ester => 3-Hydroxypimeloyl-[acp] methyl ester. 3-Ketopimeloyl-[acp] methyl ester + NADPH + H+ <=> 3-Hydroxypimeloyl-[acp] methyl ester + NADP+ (R10120, EC 1.1.1.100). Catalysed by 3-oxoacyl-[acyl-carrier protein] reductase: fabG.
8) 3-Hydroxypimeloyl-[acp] methyl ester => Enoylpimeloyl-[acp] methyl ester. 3-Hydroxypimeloyl-[acp] methyl ester <=> Enoylpimeloyl-[acp] methyl ester + H2O (R10121, EC 4.2.1.59). Catalysed by 3-hydroxyacyl-[acyl-carrier-protein] dehydratase: fabZ.
9) Enoylpimeloyl-[acp] methyl ester => Pimeloyl-[acyl-carrier protein] methyl ester. Enoylpimeloyl-[acp] methyl ester + NADPH + H+ <=> Pimeloyl-[acyl-carrier protein] methyl ester + NADP+ (R10122, EC 1.3.1.10). Catalysed by enoyl-[acyl-carrier protein] reductase I: fabI.
10) Pimeloyl-[acyl-carrier protein] methyl ester => Pimeloyl-[acyl-carrier protein]. Pimeloyl-[acyl-carrier protein] methyl ester + H2O <=> Pimeloyl-[acyl-carrier protein] + Methanol (R09725, EC 3.1.1.85). Catalysed by pimeloyl-[acyl-carrier protein] methyl ester esterase: bioH (SPUL_4070).

[Riboflavin biosynthesis, plants and bacteria, GTP => riboflavin/FMN/FAD (module M00125, complete in this genome)]
1) GTP => 2,5-Diamino-6-(5-phospho-D-ribosylamino)pyrimidin-4(3H)-one. GTP + 4 H2O <=> Formate + 2,5-Diamino-6-(5-phospho-D-ribosylamino)pyrimidin-4(3H)-one + 2 Orthophosphate (R00425, EC 3.5.4.25). Catalysed by GTP cyclohydrolase II: ribA (SPUL_1522).
2) 2,5-Diamino-6-(5-phospho-D-ribosylamino)pyrimidin-4(3H)-one => 5-Amino-6-(5'-phosphoribosylamino)uracil. 2,5-Diamino-6-(5-phospho-D-ribosylamino)pyrimidin-4(3H)-one + H2O <=> 5-Amino-6-(5'-phosphoribosylamino)uracil + Ammonia (R03459, EC 3.5.4.26). Catalysed by diaminohydroxyphosphoribosylaminopyrimidine deaminase / 5-amino-6-(5-phosphoribosylamino)uracil reductase: ribD (SPUL_2551).
3) 5-Amino-6-(5'-phosphoribosylamino)uracil => 5-Amino-6-(5'-phospho-D-ribitylamino)uracil. 5-Amino-6-(5'-phospho-D-ribitylamino)uracil + NADP+ <=> 5-Amino-6-(5'-phosphoribosylamino)uracil + NADPH + H+ (R03458, EC 1.1.1.193). Catalysed by diaminohydroxyphosphoribosylaminopyrimidine deaminase / 5-amino-6-(5-phosphoribosylamino)uracil reductase: ribD.
4) 5-Amino-6-(5'-phospho-D-ribitylamino)uracil => 5-Amino-6-(1-D-ribitylamino)uracil. 5-Amino-6-(5'-phospho-D-ribitylamino)uracil + H2O <=> 5-Amino-6-(1-D-ribitylamino)uracil + Orthophosphate (R07280, EC 3.1.3.104). Catalysed by FMN hydrolase / 5-amino-6-(5-phospho-D-ribitylamino)uracil phosphatase: SPUL_2101; FMN hydrolase / 5-amino-6-(5-phospho-D-ribitylamino)uracil phosphatase: SPUL_3482.
5) New starting compound: D-Ribulose 5-phosphate => L-3,4-Dihydroxybutan-2-one 4-phosphate. D-Ribulose 5-phosphate <=> L-3,4-Dihydroxybutan-2-one 4-phosphate + Formate (R07281, EC 4.1.99.12). Catalysed by 3,4-dihydroxy 2-butanone 4-phosphate synthase: ribB (SPUL_3206).
6) 5-Amino-6-(1-D-ribitylamino)uracil + L-3,4-Dihydroxybutan-2-one 4-phosphate => 6,7-Dimethyl-8-(D-ribityl)lumazine. 5-Amino-6-(1-D-ribitylamino)uracil + L-3,4-Dihydroxybutan-2-one 4-phosphate <=> 6,7-Dimethyl-8-(D-ribityl)lumazine + 2 H2O + Orthophosphate (R04457, EC 2.5.1.78). Catalysed by 6,7-dimethyl-8-ribityllumazine synthase: ribH (SPUL_2550).
7) 6,7-Dimethyl-8-(D-ribityl)lumazine => Riboflavin. 2 6,7-Dimethyl-8-(D-ribityl)lumazine <=> Riboflavin + 5-Amino-6-(1-D-ribitylamino)uracil (R00066, EC 2.5.1.9). Catalysed by riboflavin synthase: ribE (SPUL_1240).
8) Riboflavin => FMN. ATP + Riboflavin <=> ADP + FMN (R00549, EC 2.7.1.26). Catalysed by riboflavin kinase / FMN adenylyltransferase: ribF (SPUL_0048).
9) FMN => FAD. ATP + FMN <=> Diphosphate + FAD (R00161, EC 2.7.7.2). Catalysed by riboflavin kinase / FMN adenylyltransferase: ribF.

[Menaquinone biosynthesis, chorismate (+ polyprenyl-PP) => menaquinol (module M00116, complete in this genome)]
1) Chorismate <=> Isochorismate (R01717, EC 5.4.4.2). Catalysed by menaquinone-specific isochorismate synthase: menF (SPUL_0580).
2) Isochorismate => 2-Succinyl-5-enolpyruvyl-6-hydroxy-3-cyclohexene-1-carboxylate. Isochorismate + 2-Oxoglutarate <=> 2-Succinyl-5-enolpyruvyl-6-hydroxy-3-cyclohexene-1-carboxylate + CO2 (R08165, EC 2.2.1.9). Catalysed by 2-succinyl-5-enolpyruvyl-6-hydroxy-3-cyclohexene-1-carboxylate synthase: menD (SPUL_0581).
3) 2-Succinyl-5-enolpyruvyl-6-hydroxy-3-cyclohexene-1-carboxylate => (1R,6R)-6-Hydroxy-2-succinylcyclohexa-2,4-diene-1-carboxylate. 2-Succinyl-5-enolpyruvyl-6-hydroxy-3-cyclohexene-1-carboxylate <=> (1R,6R)-6-Hydroxy-2-succinylcyclohexa-2,4-diene-1-carboxylate + Pyruvate (R08166, EC 4.2.99.20). Catalysed by 2-succinyl-6-hydroxy-2,4-cyclohexadiene-1-carboxylate synthase: SPUL_0582.
4) (1R,6R)-6-Hydroxy-2-succinylcyclohexa-2,4-diene-1-carboxylate => 2-Succinylbenzoate. 2-Succinylbenzoate + H2O <=> (1R,6R)-6-Hydroxy-2-succinylcyclohexa-2,4-diene-1-carboxylate (R04031, EC 4.2.1.113). Catalysed by o-succinylbenzoate synthase: menC (SPUL_0584).
5) 2-Succinylbenzoate => 2-Succinylbenzoyl-CoA. ATP + 2-Succinylbenzoate + CoA <=> AMP + Diphosphate + 2-Succinylbenzoyl-CoA (R04030, EC 6.2.1.26). Catalysed by o-succinylbenzoate---CoA ligase: menE (SPUL_0585).
6) 2-Succinylbenzoyl-CoA => 1,4-Dihydroxy-2-naphthoyl-CoA. 2-Succinylbenzoyl-CoA <=> 1,4-Dihydroxy-2-naphthoyl-CoA + H2O (R07263, EC 4.1.3.36). Catalysed by naphthoate synthase: menB (SPUL_0583).
7) 1,4-Dihydroxy-2-naphthoyl-CoA => 1,4-Dihydroxy-2-naphthoate. 1,4-Dihydroxy-2-naphthoyl-CoA + H2O <=> 1,4-Dihydroxy-2-naphthoate + CoA (R07262, EC 3.1.2.28). Catalysed by 1,4-dihydroxy-2-naphthoyl-CoA hydrolase: SPUL_1183.
8) 1,4-Dihydroxy-2-naphthoate + all-trans-Polyprenyl diphosphate => Demethylmenaquinol. all-trans-Polyprenyl diphosphate + 1,4-Dihydroxy-2-naphthoate <=> Demethylmenaquinol + Diphosphate + CO2 (R10757, EC 2.5.1.74). Catalysed by 1,4-dihydroxy-2-naphthoate polyprenyltransferase: menA (SPUL_3572).
9) Demethylmenaquinol => Menaquinol. Demethylmenaquinol + S-Adenosyl-L-methionine <=> Menaquinol + S-Adenosyl-L-homocysteine (R09736, EC 2.1.1.163). Catalysed by demethylmenaquinone methyltransferase / 2-methoxy-6-polyprenyl-1,4-benzoquinol methylase: ubiE (SPUL_3461).

[Ubiquinone biosynthesis, prokaryotes, chorismate (+ polyprenyl-PP) => ubiquinol (module M00117, complete in this genome)]
1) Chorismate <=> 4-Hydroxybenzoate. 4-Hydroxybenzoate + Pyruvate <=> Chorismate (R01302, EC 4.1.3.40). Catalysed by chorismate lyase: ubiC (SPUL_4223).
2) 4-Hydroxybenzoate + all-trans-Polyprenyl diphosphate => 4-Hydroxy-3-polyprenylbenzoate. all-trans-Polyprenyl diphosphate + 4-Hydroxybenzoate <=> 4-Hydroxy-3-polyprenylbenzoate + Diphosphate (R05000, EC 2.5.1.39). Catalysed by 4-hydroxybenzoate polyprenyltransferase: ubiA (SPUL_4224).
3) 4-Hydroxy-3-polyprenylbenzoate => 2-Polyprenylphenol. 2-Polyprenylphenol + CO2 <=> 4-Hydroxy-3-polyprenylbenzoate (R04985, EC 4.1.1.98). Catalysed by 4-hydroxy-3-polyprenylbenzoate decarboxylase: SPUL_3453; flavin prenyltransferase: ubiX (SPUL_0529), SPUL_2919.
4) 2-Polyprenylphenol => 2-Polyprenyl-6-hydroxyphenol. 2-Polyprenylphenol + NADPH + H+ + Oxygen <=> 2-Polyprenyl-6-hydroxyphenol + NADP+ + H2O (R08768, EC 1.14.13.240). Catalysed by 2-polyprenylphenol 6-hydroxylase: visC (SPUL_3056).
5) 2-Polyprenyl-6-hydroxyphenol => 2-Polyprenyl-6-methoxyphenol. 2-Polyprenyl-6-hydroxyphenol + S-Adenosyl-L-methionine <=> 2-Polyprenyl-6-methoxyphenol + S-Adenosyl-L-homocysteine (R08769, EC 2.1.1.222). Catalysed by 2-polyprenyl-6-hydroxyphenyl methylase / 3-demethylubiquinone-9 3-methyltransferase: ubiG (SPUL_0615).
6) 2-Polyprenyl-6-methoxyphenol => 2-Methoxy-6-all-trans-polyprenyl-1,4-benzoquinol. 2-Polyprenyl-6-methoxyphenol + Oxygen <=> 2-Methoxy-6-all-trans-polyprenyl-1,4-benzoquinol + H2O (R12658, EC 1.14.13.-). Catalysed by 2-octaprenyl-6-methoxyphenol hydroxylase: ubiH (SPUL_3057).
7) 2-Methoxy-6-all-trans-polyprenyl-1,4-benzoquinol => 5-Methoxy-2-methyl-3-(all-trans-polyprenyl)benzene-1,4-diol. S-Adenosyl-L-methionine + 2-Methoxy-6-all-trans-polyprenyl-1,4-benzoquinol <=> S-Adenosyl-L-homocysteine + 5-Methoxy-2-methyl-3-(all-trans-polyprenyl)benzene-1,4-diol (R09737, EC 2.1.1.201). Catalysed by demethylmenaquinone methyltransferase / 2-methoxy-6-polyprenyl-1,4-benzoquinol methylase: ubiE.
8) 5-Methoxy-2-methyl-3-(all-trans-polyprenyl)benzene-1,4-diol => 3-Demethylubiquinol. 5-Methoxy-2-methyl-3-(all-trans-polyprenyl)benzene-1,4-diol + Reduced acceptor + Oxygen <=> 3-Demethylubiquinol + Acceptor + H2O (R12067, EC 1.14.99.60). Catalysed by 3-demethoxyubiquinol 3-hydroxylase: ubiF (SPUL_2287).
9) 3-Demethylubiquinol => Ubiquinol. S-Adenosyl-L-methionine + 3-Demethylubiquinol <=> S-Adenosyl-L-homocysteine + Ubiquinol (R12657, EC 2.1.1.64). Catalysed by 2-polyprenyl-6-hydroxyphenyl methylase / 3-demethylubiquinone-9 3-methyltransferase: ubiG.

[Thiamine biosynthesis, prokaryotes, AIR (+ DXP/tyrosine) => TMP/TPP (module M00127, complete in this genome)]
1) Sulfur-carrier protein => Adenylyl-[sulfur-carrier protein]. Sulfur-carrier protein + ATP <=> Adenylyl-[sulfur-carrier protein] + Diphosphate (R07459, EC 2.7.7.73). Catalysed by sulfur carrier protein ThiS adenylyltransferase: thiF (SPUL_3422).
2) Adenylyl-[sulfur-carrier protein] => Thiocarboxy-[sulfur-carrier protein]. [Enzyme]-S-sulfanylcysteine + Adenylyl-[sulfur-carrier protein] + Reduced acceptor <=> AMP + Thiocarboxy-[sulfur-carrier protein] + [Enzyme]-cysteine + Acceptor (R07461, EC 2.8.1.4). Catalysed by tRNA uracil 4-sulfurtransferase: thiI (SPUL_2542).
3) New starting compound: L-Tyrosine => Iminoglycine. L-Tyrosine + S-Adenosyl-L-methionine + Reduced acceptor <=> Iminoglycine + 4-Cresol + 5'-Deoxyadenosine + L-Methionine + Acceptor (R10246, EC 4.1.99.19). Catalysed by 2-iminoacetate synthase: thiH (SPUL_3425).
4) 1-Deoxy-D-xylulose 5-phosphate + Iminoglycine + Thiocarboxy-[sulfur-carrier protein] => 2-[(2R,5Z)-2-Carboxy-4-methylthiazol-5(2H)-ylidene]ethyl phosphate. 1-Deoxy-D-xylulose 5-phosphate + Iminoglycine + Thiocarboxy-[sulfur-carrier protein] <=> 2-[(2R,5Z)-2-Carboxy-4-methylthiazol-5(2H)-ylidene]ethyl phosphate + Sulfur-carrier protein + 2 H2O (R10247, EC 2.8.1.10). Catalysed by thiazole synthase: thiG (SPUL_3424).
5) 2-[(2R,5Z)-2-Carboxy-4-methylthiazol-5(2H)-ylidene]ethyl phosphate => 2-(2-Carboxy-4-methylthiazol-5-yl)ethyl phosphate. Reaction R09977. No gene is listed for this step.
6) New starting compound: Aminoimidazole ribotide => 4-Amino-2-methyl-5-(phosphooxymethyl)pyrimidine. Aminoimidazole ribotide + S-Adenosyl-L-methionine <=> 4-Amino-2-methyl-5-(phosphooxymethyl)pyrimidine + 5'-Deoxyadenosine + L-Methionine + Formate + CO (R03472, EC 4.1.99.17). Catalysed by phosphomethylpyrimidine synthase: thiC (SPUL_3420).
7) 4-Amino-2-methyl-5-(phosphooxymethyl)pyrimidine => 4-Amino-5-hydroxymethyl-2-methylpyrimidine diphosphate. ATP + 4-Amino-2-methyl-5-(phosphooxymethyl)pyrimidine <=> ADP + 4-Amino-5-hydroxymethyl-2-methylpyrimidine diphosphate (R04509, EC 2.7.4.7). Catalysed by hydroxymethylpyrimidine/phosphomethylpyrimidine kinase: thiD (SPUL_0746).
8) 4-Amino-5-hydroxymethyl-2-methylpyrimidine diphosphate + 2-(2-Carboxy-4-methylthiazol-5-yl)ethyl phosphate => Thiamin monophosphate. 4-Amino-5-hydroxymethyl-2-methylpyrimidine diphosphate + 2-(2-Carboxy-4-methylthiazol-5-yl)ethyl phosphate <=> Thiamin monophosphate + Diphosphate + CO2 (R10712, EC 2.5.1.3). Catalysed by thiamine-phosphate pyrophosphorylase: thiE (SPUL_3421).
9) Thiamin monophosphate => Thiamin diphosphate. ATP + Thiamin monophosphate <=> ADP + Thiamin diphosphate (R00617, EC 2.7.4.16). Catalysed by thiamine-monophosphate kinase: thiL (SPUL_2548).

[Siroheme biosynthesis, glutamyl-tRNA => siroheme (module M00846, complete in this genome)]
1) L-Glutamyl-tRNA(Glu) => (S)-4-Amino-5-oxopentanoate. Reaction R04109 (hemA), as in step 2 of module M00121.
2) (S)-4-Amino-5-oxopentanoate => 5-Aminolevulinate. Reaction R02272 (hemL), as in step 3 of module M00121.
3) 5-Aminolevulinate => Porphobilinogen. Reaction R00036 (hemB), as in step 4 of module M00121.
4) Porphobilinogen => Hydroxymethylbilane. Reaction R00084 (hemC), as in step 5 of module M00121.
5) Hydroxymethylbilane => Uroporphyrinogen III. Reaction R03165 (hemD), as in step 6 of module M00121.
6) Uroporphyrinogen III => Precorrin 2. 2 S-Adenosyl-L-methionine + Uroporphyrinogen III <=> 2 S-Adenosyl-L-homocysteine + Precorrin 2 (R03194, EC 2.1.1.107). Catalysed by uroporphyrin-III C-methyltransferase / precorrin-2 dehydrogenase / sirohydrochlorin ferrochelatase: cysG (SPUL_4103); uroporphyrin-III C-methyltransferase: SPUL_3493.
7) Precorrin 2 => Sirohydrochlorin. Precorrin 2 + NAD+ <=> Sirohydrochlorin + NADH + H+ (R03947, EC 1.3.1.76). Catalysed by uroporphyrin-III C-methyltransferase / precorrin-2 dehydrogenase / sirohydrochlorin ferrochelatase: cysG.
8) Sirohydrochlorin => Siroheme. Siroheme + 2 H+ <=> Fe2+ + Sirohydrochlorin (R02864, EC 4.99.1.4). Catalysed by uroporphyrin-III C-methyltransferase / precorrin-2 dehydrogenase / sirohydrochlorin ferrochelatase: cysG.

[Ubiquinone biosynthesis, O2-independent, prokaryotes, chorismate (+ polyprenyl-PP) => ubiquinol (module M00989, complete in this genome)]
1) Chorismate <=> 4-Hydroxybenzoate. Reaction R01302 (ubiC), as in step 1 of module M00117.
2) 4-Hydroxybenzoate + all-trans-Polyprenyl diphosphate => 4-Hydroxy-3-polyprenylbenzoate. Reaction R05000 (ubiA), as in step 2 of module M00117.
3) 4-Hydroxy-3-polyprenylbenzoate => 2-Polyprenylphenol. Reaction R04985 (SPUL_3453, ubiX, SPUL_2919), as in step 3 of module M00117.
4) 2-Polyprenylphenol => 2-Polyprenyl-6-hydroxyphenol. 2-Polyprenylphenol + Prephenate + Acceptor <=> 2-Polyprenyl-6-hydroxyphenol + Phenylpyruvate + CO2 + Reduced acceptor (R13439, EC 1.97.1.15). Catalysed by 2-(all-trans-polyprenyl)phenol 6-hydroxylase (prephenate) UbiU: yhbU (SPUL_3283); 2-(all-trans-polyprenyl)phenol 6-hydroxylase (prephenate) UbiV: SPUL_3284.
5) 2-Polyprenyl-6-hydroxyphenol => 2-Polyprenyl-6-methoxyphenol. Reaction R08769 (ubiG), as in step 5 of module M00117.
6) 2-Polyprenyl-6-methoxyphenol => 2-Methoxy-6-all-trans-polyprenyl-1,4-benzoquinol. 2-Polyprenyl-6-methoxyphenol + Prephenate + Acceptor <=> 2-Methoxy-6-all-trans-polyprenyl-1,4-benzoquinol + Phenylpyruvate + CO2 + Reduced acceptor (R13440, EC 1.97.1.15). Catalysed by 2-(all-trans-polyprenyl)phenol 6-hydroxylase (prephenate) UbiU: yhbU; 2-(all-trans-polyprenyl)phenol 6-hydroxylase (prephenate) UbiV: SPUL_3284.
7) 2-Methoxy-6-all-trans-polyprenyl-1,4-benzoquinol => 5-Methoxy-2-methyl-3-(all-trans-polyprenyl)benzene-1,4-diol. Reaction R09737 (ubiE), as in step 7 of module M00117.
8) 5-Methoxy-2-methyl-3-(all-trans-polyprenyl)benzene-1,4-diol => 3-Demethylubiquinol. 5-Methoxy-2-methyl-3-(all-trans-polyprenyl)benzene-1,4-diol + Prephenate + Acceptor <=> 3-Demethylubiquinol + Phenylpyruvate + CO2 + Reduced acceptor (R13441, EC 1.97.1.15). Catalysed by 2-(all-trans-polyprenyl)phenol 6-hydroxylase (prephenate) UbiU: yhbU; 2-(all-trans-polyprenyl)phenol 6-hydroxylase (prephenate) UbiV: SPUL_3284.
9) 3-Demethylubiquinol => Ubiquinol. Reaction R12657 (ubiG), as in step 9 of module M00117.

[Tetrahydrofolate biosynthesis, GTP => THF (module M00126, complete in this genome)]
1) GTP => Formamidopyrimidine nucleoside triphosphate. GTP + H2O <=> Formamidopyrimidine nucleoside triphosphate (R00428, EC 3.5.4.16). Catalysed by GTP cyclohydrolase IA: folE (SPUL_0696).
2) Formamidopyrimidine nucleoside triphosphate => 2,5-Diaminopyrimidine nucleoside triphosphate. Formamidopyrimidine nucleoside triphosphate + H2O <=> 2,5-Diaminopyrimidine nucleoside triphosphate + Formate (R05046, EC 3.5.4.16). Catalysed by GTP cyclohydrolase IA: folE.
3) 2,5-Diaminopyrimidine nucleoside triphosphate <=> 2,5-Diamino-6-(5'-triphosphoryl-3',4'-trihydroxy-2'-oxopentyl)-amino-4-oxopyrimidine (R05048, EC 3.5.4.16). Catalysed by GTP cyclohydrolase IA: folE.
4) 2,5-Diamino-6-(5'-triphosphoryl-3',4'-trihydroxy-2'-oxopentyl)-amino-4-oxopyrimidine => 7,8-Dihydroneopterin 3'-triphosphate. 7,8-Dihydroneopterin 3'-triphosphate + H2O <=> 2,5-Diamino-6-(5'-triphosphoryl-3',4'-trihydroxy-2'-oxopentyl)-amino-4-oxopyrimidine (R04639, EC 3.5.4.16). Catalysed by GTP cyclohydrolase IA: folE.
5) 7,8-Dihydroneopterin 3'-triphosphate => Dihydroneopterin phosphate. 7,8-Dihydroneopterin 3'-triphosphate + H2O <=> Dihydroneopterin phosphate + Diphosphate (R04638, EC 3.6.1.67). Catalysed by dihydroneopterin triphosphate diphosphatase: ntpA (SPUL_1784).
6) Dihydroneopterin phosphate => 7,8-Dihydroneopterin. Reaction R04621. No gene is listed for this step.
7) 7,8-Dihydroneopterin => 6-(Hydroxymethyl)-7,8-dihydropterin. 7,8-Dihydroneopterin <=> Glycolaldehyde + 6-(Hydroxymethyl)-7,8-dihydropterin (R03504, EC 4.1.2.25). Catalysed by 7,8-dihydroneopterin aldolase/epimerase/oxygenase: folB (SPUL_3219).
8) 6-(Hydroxymethyl)-7,8-dihydropterin => 6-Hydroxymethyl-7,8-dihydropterin diphosphate. ATP + 6-(Hydroxymethyl)-7,8-dihydropterin <=> AMP + 6-Hydroxymethyl-7,8-dihydropterin diphosphate (R03503, EC 2.7.6.3). Catalysed by 2-amino-4-hydroxy-6-hydroxymethyldihydropteridine diphosphokinase: folK (SPUL_0199).
9) From the product of step 7: 6-(Hydroxymethyl)-7,8-dihydropterin => Dihydropteroate. 6-(Hydroxymethyl)-7,8-dihydropterin + 4-Aminobenzoate <=> Dihydropteroate + H2O (R03066, EC 2.5.1.15). Catalysed by dihydropteroate synthase: folP (SPUL_3302).
10) From the product of step 8: 6-Hydroxymethyl-7,8-dihydropterin diphosphate => Dihydropteroate. 6-Hydroxymethyl-7,8-dihydropterin diphosphate + 4-Aminobenzoate <=> Diphosphate + Dihydropteroate (R03067, EC 2.5.1.15). Catalysed by dihydropteroate synthase: folP.
11) Dihydropteroate => Dihydrofolate. ATP + Dihydropteroate + L-Glutamate <=> ADP + Orthophosphate + Dihydrofolate (R02237, EC 6.3.2.12, 6.3.2.17). Catalysed by dihydrofolate synthase / folylpolyglutamate synthase: folC (SPUL_0520).
12) Dihydrofolate <=> Tetrahydrofolate. Tetrahydrofolate + NAD+ <=> Dihydrofolate + NADH + H+ (R00936, EC 1.5.1.3). Catalysed by dihydrofolate reductase: folA (SPUL_0092). Alternatively: Tetrahydrofolate + NADP+ <=> Dihydrofolate + NADPH + H+ (R00939, EC 1.5.1.3). Catalysed by dihydrofolate reductase: folA.

[Pyridoxal phosphate biosynthesis, erythrose-4P => pyridoxal-P (module M00124, complete in this genome)]
1) D-Erythrose 4-phosphate <=> 4-Phospho-D-erythronate. D-Erythrose 4-phosphate + NAD+ + H2O <=> 4-Phospho-D-erythronate + NADH + H+ (R01825, EC 1.2.1.72). Catalysed by D-erythrose 4-phosphate dehydrogenase: epd (SPUL_3072).
2) 4-Phospho-D-erythronate <=> 2-Oxo-3-hydroxy-4-phosphobutanoate. 4-Phospho-D-erythronate + NAD+ <=> 2-Oxo-3-hydroxy-4-phosphobutanoate + NADH + H+ (R04210, EC 1.1.1.290). Catalysed by erythronate-4-phosphate dehydrogenase: pdxB (SPUL_0515).
